One subsystem of AGORA2 Escherichia coli CUMT8, a genome-scale metabolic model of Escherichia coli CUMT8, version 2.01: 1150 reactions (part 1 of 6).

- 1,5-Diaminopentane [extracellular space] <-> 1,5-Diaminopentane [periplasm]. 1,5-Diaminopentane diffusion extracellular to periplasm, no gene assigned.
- 1,5-Diaminopentane [cytosol] + H+ [periplasm] + L-lysine [periplasm] <-> 1,5-Diaminopentane [periplasm] + H+ [cytosol] + L-lysine [cytosol]. Lysine/Cadaverine antiporter, periplasmatic, no gene assigned.
- H+ [periplasm] + L-lysine [periplasm] <-> H+ [cytosol] + L-lysine [cytosol]. L-lysine reversible transport via proton symport, periplasmatic, no gene assigned.
- H+ [periplasm] + L-lysine [cytosol] -> H+ [cytosol] + L-lysine [periplasm]. L-lysine transport out via proton antiport (cytoplasm to extracellular), periplasmatic, no gene assigned.
- L-lysine [extracellular space] <-> L-lysine [periplasm]. L-lysine diffusion extracellular to periplasm, no gene assigned.
- 1,5-Diaminopentane [cytosol] -> 1,5-Diaminopentane [periplasm]. 1,5-Diaminopentane (cadaverine) export, periplasmatic, no gene assigned.
- 1-hydroxy S-ibuprofen-glucuronide [extracellular space] <-> 1-hydroxy S-ibuprofen-glucuronide [periplasm]. 1-hydroxy S-ibuprofen-glucuronide diffusion extracellular to periplasm, no gene assigned.
- 1-hydroxy S-ibuprofen-glucuronide [periplasm] + H+ [periplasm] -> 1-hydroxy S-ibuprofen-glucuronide [cytosol] + H+ [cytosol]. Glucuronate transport in via proton symport (in),1-hydroxy S-ibuprofen-glucuronide, periplasmatic, no gene assigned.
- 1-hydroxy S-ibuprofen [cytosol] -> 1-hydroxy S-ibuprofen [periplasm]. beta-glucuronidase reaction product export,1-hydroxy S-ibuprofen, periplasmatic, no gene assigned.
- 1-hydroxy S-ibuprofen [extracellular space] <-> 1-hydroxy S-ibuprofen [periplasm]. 1-hydroxy S-ibuprofen diffusion extracellular to periplasm, no gene assigned.
- 1-OH-midazolam-glucuronide [extracellular space] <-> 1-OH-midazolam-glucuronide [periplasm]. 1-OH-midazolam-glucuronide diffusion extracellular to periplasm, no gene assigned.
- 1-OH-midazolam-glucuronide [periplasm] + H+ [periplasm] -> 1-OH-midazolam-glucuronide [cytosol] + H+ [cytosol]. Glucuronate transport in via proton symport 1-OH-midazolam-glucuronide, periplasmatic, no gene assigned.
- 1-OH-midazolam [cytosol] -> 1-OH-midazolam [periplasm]. beta-glucuronidase reaction product export 1-OH-midazolam, periplasmatic, no gene assigned.
- 1-OH-midazolam [extracellular space] <-> 1-OH-midazolam [periplasm]. 1-OH-midazolam diffusion extracellular to periplasm, no gene assigned.
- 2-Dehydro-3-deoxy-D-gluconate [extracellular space] <-> 2-Dehydro-3-deoxy-D-gluconate [periplasm]. 2-Dehydro-3-deoxy-D-gluconate diffusion extracellular to periplasm, no gene assigned.
- 2-Dehydro-3-deoxy-D-gluconate [periplasm] + H+ [periplasm] <-> 2-Dehydro-3-deoxy-D-gluconate [cytosol] + H+ [cytosol]. 2-dehydro-3-deoxy-D-gluconate transport via proton symport, reversible, periplasmatic, no gene assigned.
- 2-Demethylmenaquinone 8 [extracellular space] <-> 2-Demethylmenaquinone 8 [periplasm]. 2-Demethylmenaquinone 8 diffusion extracellular to periplasm, no gene assigned.
- 2-Demethylmenaquinone 8 [periplasm] + ATP [cytosol] + H2O [cytosol] -> 2-Demethylmenaquinone 8 [cytosol] + ADP [cytosol] + H+ [cytosol] + phosphate [cytosol]. 2-Demethylmenaquinone 8 uptake via ABC transporter, periplasmatic, no gene assigned.
- 2-hydroxy-atorvastatin-acyl-glucuronide [extracellular space] <-> 2-hydroxy-atorvastatin-acyl-glucuronide [periplasm]. 2-hydroxy-atorvastatin-acyl-glucuronide diffusion extracellular to periplasm, no gene assigned.
- 2-hydroxy-atorvastatin-acyl-glucuronide [periplasm] + H+ [periplasm] -> 2-hydroxy-atorvastatin-acyl-glucuronide [cytosol] + H+ [cytosol]. Glucuronate transport in via proton symport 2-hydroxy-atorvastatin-acyl-glucuronide, periplasmatic, no gene assigned.
- 2-hydroxy-atorvastatin-acid / ortho-hydroxy-atorvastatin acid [cytosol] -> 2-hydroxy-atorvastatin-acid / ortho-hydroxy-atorvastatin acid [periplasm]. beta-glucuronidase reaction product export 2-hydroxy-atorvastatin-acid / ortho-hydroxy-atorvastatin acid, periplasmatic, no gene assigned.
- 2-hydroxy-atorvastatin-acid / ortho-hydroxy-atorvastatin acid [extracellular space] <-> 2-hydroxy-atorvastatin-acid / ortho-hydroxy-atorvastatin acid [periplasm]. 2-hydroxy-atorvastatin-acid / ortho-hydroxy-atorvastatin acid diffusion extracellular to periplasm, no gene assigned.
- 2-hydroxy-atorvastatin-lactone-glucuronide [extracellular space] <-> 2-hydroxy-atorvastatin-lactone-glucuronide [periplasm]. 2-hydroxy-atorvastatin-lactone-glucuronide diffusion extracellular to periplasm, no gene assigned.
- 2-hydroxy-atorvastatin-lactone-glucuronide [periplasm] + H+ [periplasm] -> 2-hydroxy-atorvastatin-lactone-glucuronide [cytosol] + H+ [cytosol]. Glucuronate transport in via proton symport 2-hydroxy-atorvastatin-lactone-glucuronide, periplasmatic, no gene assigned.
- 2-hydroxy-atorvastatin-lactone / ortho-hydroxy-atorvastatin lactone [cytosol] -> 2-hydroxy-atorvastatin-lactone / ortho-hydroxy-atorvastatin lactone [periplasm]. beta-glucuronidase reaction product export 2-hydroxy-atorvastatin-lactone / ortho-hydroxy-atorvastatin lactone, periplasmatic, no gene assigned.
- 2-hydroxy-atorvastatin-lactone / ortho-hydroxy-atorvastatin lactone [extracellular space] <-> 2-hydroxy-atorvastatin-lactone / ortho-hydroxy-atorvastatin lactone [periplasm]. 2-hydroxy-atorvastatin-lactone / ortho-hydroxy-atorvastatin lactone diffusion extracellular to periplasm, no gene assigned.
- 2-hydroxy S-ibuprofen-glucuronide [extracellular space] <-> 2-hydroxy S-ibuprofen-glucuronide [periplasm]. 2-hydroxy S-ibuprofen-glucuronide diffusion extracellular to periplasm, no gene assigned.
- 2-hydroxy S-ibuprofen-glucuronide [periplasm] + H+ [periplasm] -> 2-hydroxy S-ibuprofen-glucuronide [cytosol] + H+ [cytosol]. Glucuronate transport in via proton symport (in),2-hydroxy S-ibuprofen-glucuronide, periplasmatic, no gene assigned.
- 2-hydroxy-S-ibuprofen [cytosol] -> 2-hydroxy-S-ibuprofen [periplasm]. beta-glucuronidase reaction product export,2-hydroxy-S-ibuprofen, periplasmatic, no gene assigned.
- 2-hydroxy-S-ibuprofen [extracellular space] <-> 2-hydroxy-S-ibuprofen [periplasm]. 2-hydroxy-S-ibuprofen diffusion extracellular to periplasm, no gene assigned.
- 2-Hydroxyphenylacetate [extracellular space] <-> 2-Hydroxyphenylacetate [periplasm]. 2-Hydroxyphenylacetate diffusion extracellular to periplasm, no gene assigned.
- 2-Hydroxyphenylacetate [periplasm] + H+ [periplasm] <-> 2-Hydroxyphenylacetate [cytosol] + H+ [cytosol]. 2-Hydroxyphenylacetate transport in via proton symport reversible, periplasmatic, no gene assigned.
- 2-Oxobutanoate [extracellular space] <-> 2-Oxobutanoate [periplasm]. 2-Oxobutanoate diffusion extracellular to periplasm, no gene assigned.
- 2-Oxobutanoate [periplasm] + H+ [periplasm] <-> 2-Oxobutanoate [cytosol] + H+ [cytosol]. 2-Oxobutanoate transport via proton symport, reversible, periplasmatic, no gene assigned.
- 2-Hydroxy Carbamazepine Glucuronide [extracellular space] <-> 2-Hydroxy Carbamazepine Glucuronide [periplasm]. 2-Hydroxy Carbamazepine Glucuronide diffusion extracellular to periplasm, no gene assigned.
- 2-Hydroxy Carbamazepine Glucuronide [periplasm] + H+ [periplasm] -> 2-Hydroxy Carbamazepine Glucuronide [cytosol] + H+ [cytosol]. Glucuronate transport in via proton symport 2-Hydroxy Carbamazepine Glucuronide, periplasmatic, no gene assigned.
- 2-Hydroxycarbamazepine [cytosol] -> 2-Hydroxycarbamazepine [periplasm]. beta-glucuronidase reaction product export 2-Hydroxycarbamazepine, periplasmatic, no gene assigned.
- 2-Hydroxycarbamazepine [extracellular space] <-> 2-Hydroxycarbamazepine [periplasm]. 2-Hydroxycarbamazepine diffusion extracellular to periplasm, no gene assigned.
- 2-Hydroxymetronidazole Glucuronide [extracellular space] <-> 2-Hydroxymetronidazole Glucuronide [periplasm]. 2-Hydroxymetronidazole Glucuronide diffusion extracellular to periplasm, no gene assigned.
- 2-Hydroxymetronidazole Glucuronide [periplasm] + H+ [periplasm] -> 2-Hydroxymetronidazole Glucuronide [cytosol] + H+ [cytosol]. Glucuronate transport in via proton symport 2-Hydroxymetronidazole Glucuronide, periplasmatic, no gene assigned.
- 2-Hydroxymetronidazole [cytosol] -> 2-Hydroxymetronidazole [periplasm]. beta-glucuronidase reaction product export 2-Hydroxymetronidazole, periplasmatic, no gene assigned.
- 2-Hydroxymetronidazole [extracellular space] <-> 2-Hydroxymetronidazole [periplasm]. 2-Hydroxymetronidazole diffusion extracellular to periplasm, no gene assigned.
- (3,4-dihydroxyphenyl)acetate [extracellular space] <-> (3,4-dihydroxyphenyl)acetate [periplasm]. (3,4-dihydroxyphenyl)acetate diffusion extracellular to periplasm, no gene assigned.
- (3,4-dihydroxyphenyl)acetate [periplasm] + H+ [periplasm] <-> (3,4-dihydroxyphenyl)acetate [cytosol] + H+ [cytosol]. (3,4-dihydroxyphenyl)acetate transport in via proton symport reversible, periplasmatic, no gene assigned.
- L-dopa [extracellular space] <-> L-dopa [periplasm]. L-dopa diffusion extracellular to periplasm, no gene assigned.
- L-dopa [periplasm] + Dopamine [cytosol] <-> L-dopa [cytosol] + Dopamine [periplasm]. L-Dopa/Dopamine antiport, periplasmatic, no gene assigned.
- Dopamine [extracellular space] <-> Dopamine [periplasm]. Dopamine diffusion extracellular to periplasm, no gene assigned.
- 3-hydroxy S-ibuprofen-glucuronide [extracellular space] <-> 3-hydroxy S-ibuprofen-glucuronide [periplasm]. 3-hydroxy S-ibuprofen-glucuronide diffusion extracellular to periplasm, no gene assigned.
- 3-hydroxy S-ibuprofen-glucuronide [periplasm] + H+ [periplasm] -> 3-hydroxy S-ibuprofen-glucuronide [cytosol] + H+ [cytosol]. Glucuronate transport in via proton symport (in),3-hydroxy S-ibuprofen-glucuronide, periplasmatic, no gene assigned.
- 3-hydroxy S-ibuprofen [cytosol] -> 3-hydroxy S-ibuprofen [periplasm]. beta-glucuronidase reaction product export,3-hydroxy S-ibuprofen, periplasmatic, no gene assigned.
- 3-hydroxy S-ibuprofen [extracellular space] <-> 3-hydroxy S-ibuprofen [periplasm]. 3-hydroxy S-ibuprofen diffusion extracellular to periplasm, no gene assigned.
- 3-Hydroxyphenylacetate [extracellular space] <-> 3-Hydroxyphenylacetate [periplasm]. 3-Hydroxyphenylacetate diffusion extracellular to periplasm, no gene assigned.
- 3-Hydroxyphenylacetate [periplasm] + H+ [periplasm] <-> 3-Hydroxyphenylacetate [cytosol] + H+ [cytosol]. 3-Hydroxyphenylacetate transport in via proton symport reversible, periplasmatic, no gene assigned.
- 3-methoxy-acetaminophen [cytosol] -> 3-methoxy-acetaminophen [periplasm]. beta-glucuronidase reaction product export 3-methoxy-acetaminophen, periplasmatic, no gene assigned.
- 3-methoxy-acetaminophen [extracellular space] <-> 3-methoxy-acetaminophen [periplasm]. 3-methoxy-acetaminophen diffusion extracellular to periplasm, no gene assigned.
- 3-Hydroxy Carbamazepine Glucuronide [extracellular space] <-> 3-Hydroxy Carbamazepine Glucuronide [periplasm]. 3-Hydroxy Carbamazepine Glucuronide diffusion extracellular to periplasm, no gene assigned.
- 3-Hydroxy Carbamazepine Glucuronide [periplasm] + H+ [periplasm] -> 3-Hydroxy Carbamazepine Glucuronide [cytosol] + H+ [cytosol]. Glucuronate transport in via proton symport 3-Hydroxy Carbamazepine Glucuronide, periplasmatic, no gene assigned.
- 3-Hydroxycarbamazepine [cytosol] -> 3-Hydroxycarbamazepine [periplasm]. beta-glucuronidase reaction product export 3-Hydroxycarbamazepine, periplasmatic, no gene assigned.
- 3-Hydroxycarbamazepine [extracellular space] <-> 3-Hydroxycarbamazepine [periplasm]. 3-Hydroxycarbamazepine diffusion extracellular to periplasm, no gene assigned.
- 3-Hydroxydesloratadine Glucuronide [extracellular space] <-> 3-Hydroxydesloratadine Glucuronide [periplasm]. 3-Hydroxydesloratadine Glucuronide diffusion extracellular to periplasm, no gene assigned.
- 3-Hydroxydesloratadine Glucuronide [periplasm] + H+ [periplasm] -> 3-Hydroxydesloratadine Glucuronide [cytosol] + H+ [cytosol]. Glucuronate transport in via proton symport 3-Hydroxydesloratadine Glucuronide, periplasmatic, no gene assigned.
- 3-Hydroxydesloratadine [cytosol] -> 3-Hydroxydesloratadine [periplasm]. beta-glucuronidase reaction product export 3-Hydroxydesloratadine, periplasmatic, no gene assigned.
- 3-Hydroxydesloratadine [extracellular space] <-> 3-Hydroxydesloratadine [periplasm]. 3-Hydroxydesloratadine diffusion extracellular to periplasm, no gene assigned.
- 3-Hydroxy N-Desethylamiodarone Glucuronide (3-Hydroxy_MDEA_Glc) (M15) [extracellular space] <-> 3-Hydroxy N-Desethylamiodarone Glucuronide (3-Hydroxy_MDEA_Glc) (M15) [periplasm]. 3-Hydroxy N-Desethylamiodarone Glucuronide (3-Hydroxy_MDEA_Glc) (M15) diffusion extracellular to periplasm, no gene assigned.
- 3-Hydroxy N-Desethylamiodarone Glucuronide (3-Hydroxy_MDEA_Glc) (M15) [periplasm] + H+ [periplasm] -> 3-Hydroxy N-Desethylamiodarone Glucuronide (3-Hydroxy_MDEA_Glc) (M15) [cytosol] + H+ [cytosol]. Glucuronate transport in via proton symport 3-Hydroxy N-Desethylamiodarone Glucuronide (3-Hydroxy_MDEA_Glc) (M15), periplasmatic, no gene assigned.
- 3-Hydroxy N-Desethylamiodarone (3-Hydroxy_MDEA) (M8) [cytosol] -> 3-Hydroxy N-Desethylamiodarone (3-Hydroxy_MDEA) (M8) [periplasm]. beta-glucuronidase reaction product export 3-Hydroxy N-Desethylamiodarone (3-Hydroxy_MDEA) (M8), periplasmatic, no gene assigned.
- 3-Hydroxy N-Desethylamiodarone (3-Hydroxy_MDEA) (M8) [extracellular space] <-> 3-Hydroxy N-Desethylamiodarone (3-Hydroxy_MDEA) (M8) [periplasm]. 3-Hydroxy N-Desethylamiodarone (3-Hydroxy_MDEA) (M8) diffusion extracellular to periplasm, no gene assigned.
- 3-Hydroxymorphinan O-Glucuronide [extracellular space] <-> 3-Hydroxymorphinan O-Glucuronide [periplasm]. 3-Hydroxymorphinan O-Glucuronide diffusion extracellular to periplasm, no gene assigned.
- 3-Hydroxymorphinan O-Glucuronide [periplasm] + H+ [periplasm] -> 3-Hydroxymorphinan O-Glucuronide [cytosol] + H+ [cytosol]. Glucuronate transport in via proton symport 3-Hydroxymorphinan O-Glucuronide, periplasmatic, no gene assigned.
- 3-Hydroxymorphinan [cytosol] -> 3-Hydroxymorphinan [periplasm]. beta-glucuronidase reaction product export 3-Hydroxymorphinan, periplasmatic, no gene assigned.
- 3-Hydroxymorphinan [extracellular space] <-> 3-Hydroxymorphinan [periplasm]. 3-Hydroxymorphinan diffusion extracellular to periplasm, no gene assigned.
- 4-Aminobutanoate [extracellular space] <-> 4-Aminobutanoate [periplasm]. 4-Aminobutanoate diffusion extracellular to periplasm, no gene assigned.
- 4-Aminobutanoate [periplasm] + H+ [periplasm] -> 4-Aminobutanoate [cytosol] + H+ [cytosol]. 4-aminobutyrate reversible transport in via proton symport, irreversible, periplasmatic, no gene assigned.
- 4-Aminobutanoate [cytosol] + L-glutamate [periplasm] <-> 4-Aminobutanoate [periplasm] + L-glutamate [cytosol]. 4-aminobutyrate/glutamate antiport, periplasmatic, no gene assigned.
- 4-Aminobenzoate [extracellular space] <-> 4-Aminobenzoate [periplasm]. 4-Aminobenzoate diffusion extracellular to periplasm, no gene assigned.
- 4-Aminobenzoate [periplasm] + H+ [periplasm] -> 4-Aminobenzoate [cytosol] + H+ [cytosol]. 4-aminobenzoic acid transport via proton symport, periplasmatic, no gene assigned.
- 4-Dehydroxytempol 1-O-Glucuronide [extracellular space] <-> 4-Dehydroxytempol 1-O-Glucuronide [periplasm]. 4-Dehydroxytempol 1-O-Glucuronide diffusion extracellular to periplasm, no gene assigned.
- 4-Dehydroxytempol 1-O-Glucuronide [periplasm] + H+ [periplasm] -> 4-Dehydroxytempol 1-O-Glucuronide [cytosol] + H+ [cytosol]. Glucuronate transport in via proton symport 4-Dehydroxytempol 1-O-Glucuronide, periplasmatic, no gene assigned.
- 4-Dehydroxytempol [cytosol] -> 4-Dehydroxytempol [periplasm]. beta-glucuronidase reaction product export 4-Dehydroxytempol, periplasmatic, no gene assigned.
- 4-Dehydroxytempol [extracellular space] <-> 4-Dehydroxytempol [periplasm]. 4-Dehydroxytempol diffusion extracellular to periplasm, no gene assigned.
- 4-OH-midazolam-glucuronide [extracellular space] <-> 4-OH-midazolam-glucuronide [periplasm]. 4-OH-midazolam-glucuronide diffusion extracellular to periplasm, no gene assigned.
- 4-OH-midazolam-glucuronide [periplasm] + H+ [periplasm] -> 4-OH-midazolam-glucuronide [cytosol] + H+ [cytosol]. Glucuronate transport in via proton symport 4-OH-midazolam-glucuronide, periplasmatic, no gene assigned.
- (4-hydroxyphenyl)acetaldehyde [extracellular space] <-> (4-hydroxyphenyl)acetaldehyde [periplasm]. (4-hydroxyphenyl)acetaldehyde diffusion extracellular to periplasm, no gene assigned.
- (4-hydroxyphenyl)acetaldehyde [periplasm] + H+ [periplasm] <-> (4-hydroxyphenyl)acetaldehyde [cytosol] + H+ [cytosol]. (4-hydroxyphenyl)acetaldehyde transport in via proton symport reversible, periplasmatic, no gene assigned.
- 4-OH-midazolam [cytosol] -> 4-OH-midazolam [periplasm]. beta-glucuronidase reaction product export 4-OH-midazolam, periplasmatic, no gene assigned.
- 4-OH-midazolam [extracellular space] <-> 4-OH-midazolam [periplasm]. 4-OH-midazolam diffusion extracellular to periplasm, no gene assigned.
- 4-Hydroxydiclofenac Glucuronide [extracellular space] <-> 4-Hydroxydiclofenac Glucuronide [periplasm]. 4-Hydroxydiclofenac Glucuronide diffusion extracellular to periplasm, no gene assigned.
- 4-Hydroxydiclofenac Glucuronide [periplasm] + H+ [periplasm] -> 4-Hydroxydiclofenac Glucuronide [cytosol] + H+ [cytosol]. Glucuronate transport in via proton symport 4-Hydroxydiclofenac Glucuronide, periplasmatic, no gene assigned.
- 4-Hydroxydiclofenac [cytosol] -> 4-Hydroxydiclofenac [periplasm]. beta-glucuronidase reaction product export 4-Hydroxydiclofenac, periplasmatic, no gene assigned.
- 4-Hydroxydiclofenac [extracellular space] <-> 4-Hydroxydiclofenac [periplasm]. 4-Hydroxydiclofenac diffusion extracellular to periplasm, no gene assigned.
- 4-Hydroxybenzyl Ketoprofen Glucuronide [extracellular space] <-> 4-Hydroxybenzyl Ketoprofen Glucuronide [periplasm]. 4-Hydroxybenzyl Ketoprofen Glucuronide diffusion extracellular to periplasm, no gene assigned.
- 4-Hydroxybenzyl Ketoprofen Glucuronide [periplasm] + H+ [periplasm] -> 4-Hydroxybenzyl Ketoprofen Glucuronide [cytosol] + H+ [cytosol]. Glucuronate transport in via proton symport 4-Hydroxybenzyl Ketoprofen Glucuronide, periplasmatic, no gene assigned.
- 4-Hydroxybenzyl Ketoprofen [cytosol] -> 4-Hydroxybenzyl Ketoprofen [periplasm]. beta-glucuronidase reaction product export 4-Hydroxybenzyl Ketoprofen, periplasmatic, no gene assigned.
- 4-Hydroxybenzyl Ketoprofen [extracellular space] <-> 4-Hydroxybenzyl Ketoprofen [periplasm]. 4-Hydroxybenzyl Ketoprofen diffusion extracellular to periplasm, no gene assigned.
- 4-Hydroxy Levamisole Glucuronide [extracellular space] <-> 4-Hydroxy Levamisole Glucuronide [periplasm]. 4-Hydroxy Levamisole Glucuronide diffusion extracellular to periplasm, no gene assigned.
- 4-Hydroxy Levamisole Glucuronide [periplasm] + H+ [periplasm] -> 4-Hydroxy Levamisole Glucuronide [cytosol] + H+ [cytosol]. Glucuronate transport in via proton symport 4-Hydroxy Levamisole Glucuronide, periplasmatic, no gene assigned.
- 4-Hydroxy Levamisole (M1) [cytosol] -> 4-Hydroxy Levamisole (M1) [periplasm]. beta-glucuronidase reaction product export 4-Hydroxy Levamisole (M1), periplasmatic, no gene assigned.
- 4-Hydroxy Levamisole (M1) [extracellular space] <-> 4-Hydroxy Levamisole (M1) [periplasm]. 4-Hydroxy Levamisole (M1) diffusion extracellular to periplasm, no gene assigned.
- 4-Hydroxymethamphetamine Glucuronide [extracellular space] <-> 4-Hydroxymethamphetamine Glucuronide [periplasm]. 4-Hydroxymethamphetamine Glucuronide diffusion extracellular to periplasm, no gene assigned.
- 4-Hydroxymethamphetamine Glucuronide [periplasm] + H+ [periplasm] -> 4-Hydroxymethamphetamine Glucuronide [cytosol] + H+ [cytosol]. Glucuronate transport in via proton symport 4-Hydroxymethamphetamine Glucuronide, periplasmatic, no gene assigned.
- 4-Hydroxymethamphetamine [cytosol] -> 4-Hydroxymethamphetamine [periplasm]. beta-glucuronidase reaction product export 4-Hydroxymethamphetamine, periplasmatic, no gene assigned.
- 4-Hydroxymethamphetamine [extracellular space] <-> 4-Hydroxymethamphetamine [periplasm]. 4-Hydroxymethamphetamine diffusion extracellular to periplasm, no gene assigned.
- 4-Hydroxypropranolol Glucuronide [extracellular space] <-> 4-Hydroxypropranolol Glucuronide [periplasm]. 4-Hydroxypropranolol Glucuronide diffusion extracellular to periplasm, no gene assigned.
- 4-Hydroxypropranolol Glucuronide [periplasm] + H+ [periplasm] -> 4-Hydroxypropranolol Glucuronide [cytosol] + H+ [cytosol]. Glucuronate transport in via proton symport 4-Hydroxypropranolol Glucuronide, periplasmatic, no gene assigned.
- 4-Hydroxypropanolol [cytosol] -> 4-Hydroxypropanolol [periplasm]. beta-glucuronidase reaction product export 4-Hydroxypropanolol, periplasmatic, no gene assigned.
- 4-Hydroxypropanolol [extracellular space] <-> 4-Hydroxypropanolol [periplasm]. 4-Hydroxypropanolol diffusion extracellular to periplasm, no gene assigned.
- 4-Hydroxy Triazolam Glucuronide [extracellular space] <-> 4-Hydroxy Triazolam Glucuronide [periplasm]. 4-Hydroxy Triazolam Glucuronide diffusion extracellular to periplasm, no gene assigned.
- 4-Hydroxy Triazolam Glucuronide [periplasm] + H+ [periplasm] -> 4-Hydroxy Triazolam Glucuronide [cytosol] + H+ [cytosol]. Glucuronate transport in via proton symport 4-Hydroxy Triazolam Glucuronide, periplasmatic, no gene assigned.
- 4-Hydroxytriazolam [cytosol] -> 4-Hydroxytriazolam [periplasm]. beta-glucuronidase reaction product export 4-Hydroxytriazolam, periplasmatic, no gene assigned.
- 4-Hydroxytriazolam [extracellular space] <-> 4-Hydroxytriazolam [periplasm]. 4-Hydroxytriazolam diffusion extracellular to periplasm, no gene assigned.
- 4-Hydroxyvoriconazole Glucuronide [extracellular space] <-> 4-Hydroxyvoriconazole Glucuronide [periplasm]. 4-Hydroxyvoriconazole Glucuronide diffusion extracellular to periplasm, no gene assigned.
- 4-Hydroxyvoriconazole Glucuronide [periplasm] + H+ [periplasm] -> 4-Hydroxyvoriconazole Glucuronide [cytosol] + H+ [cytosol]. Glucuronate transport in via proton symport 4-Hydroxyvoriconazole Glucuronide, periplasmatic, no gene assigned.
- 4-Hydroxyvoriconazole [cytosol] -> 4-Hydroxyvoriconazole [periplasm]. beta-glucuronidase reaction product export 4-Hydroxyvoriconazole, periplasmatic, no gene assigned.
- 4-Hydroxyvoriconazole [extracellular space] <-> 4-Hydroxyvoriconazole [periplasm]. 4-Hydroxyvoriconazole diffusion extracellular to periplasm, no gene assigned.
- 5-Fluorouracil [extracellular space] <-> 5-Fluorouracil [periplasm]. 5-Fluorouracil diffusion extracellular to periplasm, no gene assigned.
- 5-Fluorouracil [periplasm] <-> 5-Fluorouracil [cytosol]. 5-Fluorouracil transport via Faciliated Diffusion, periplasmatic, no gene assigned.
- 5-Methyltetrahydrofolate [extracellular space] <-> 5-Methyltetrahydrofolate [periplasm]. 5-Methyltetrahydrofolate diffusion extracellular to periplasm, no gene assigned.
- 5-hydroxy-fluvastatin-glucuronide [extracellular space] <-> 5-hydroxy-fluvastatin-glucuronide [periplasm]. 5-hydroxy-fluvastatin-glucuronide diffusion extracellular to periplasm, no gene assigned.
- 5-hydroxy-fluvastatin-glucuronide [periplasm] + H+ [periplasm] -> 5-hydroxy-fluvastatin-glucuronide [cytosol] + H+ [cytosol]. Glucuronate transport in via proton symport 5-hydroxy-fluvastatin-glucuronide, periplasmatic, no gene assigned.
- 5-hydroxy-fluvastatin [cytosol] -> 5-hydroxy-fluvastatin [periplasm]. beta-glucuronidase reaction product export 5-hydroxy-fluvastatin, periplasmatic, no gene assigned.
- 5-hydroxy-fluvastatin [extracellular space] <-> 5-hydroxy-fluvastatin [periplasm]. 5-hydroxy-fluvastatin diffusion extracellular to periplasm, no gene assigned.
- 5-Hydroxy-Sulfapyridine-O-Glucuronide [extracellular space] <-> 5-Hydroxy-Sulfapyridine-O-Glucuronide [periplasm]. 5-Hydroxy-Sulfapyridine-O-Glucuronide diffusion extracellular to periplasm, no gene assigned.
- 5-Hydroxy-Sulfapyridine-O-Glucuronide [periplasm] + H+ [periplasm] -> 5-Hydroxy-Sulfapyridine-O-Glucuronide [cytosol] + H+ [cytosol]. Glucuronate transport in via proton symport 5-Hydroxy-Sulfapyridine-O-Glucuronide, periplasmatic, no gene assigned.
- 5-Hydroxy-Sulfapyridine [cytosol] -> 5-Hydroxy-Sulfapyridine [periplasm]. beta-glucuronidase reaction product export 5-Hydroxy-Sulfapyridine, periplasmatic, no gene assigned.
- 5-Hydroxy-Sulfapyridine [extracellular space] <-> 5-Hydroxy-Sulfapyridine [periplasm]. 5-Hydroxy-Sulfapyridine diffusion extracellular to periplasm, no gene assigned.
- 6-beta-OH-gliclazide-glucuronide [extracellular space] <-> 6-beta-OH-gliclazide-glucuronide [periplasm]. 6-beta-OH-gliclazide-glucuronide diffusion extracellular to periplasm, no gene assigned.
- 6-beta-OH-gliclazide-glucuronide [periplasm] + H+ [periplasm] -> 6-beta-OH-gliclazide-glucuronide [cytosol] + H+ [cytosol]. Glucuronate transport in via proton symport 6-beta-OH-gliclazide-glucuronide, periplasmatic, no gene assigned.
- 6-beta-OH-gliclazide [cytosol] -> 6-beta-OH-gliclazide [periplasm]. beta-glucuronidase reaction product export 6-beta-OH-gliclazide, periplasmatic, no gene assigned.
- 6-beta-OH-gliclazide [extracellular space] <-> 6-beta-OH-gliclazide [periplasm]. 6-beta-OH-gliclazide diffusion extracellular to periplasm, no gene assigned.
- 6-hydroxy-fluvastatin-glucuronide [extracellular space] <-> 6-hydroxy-fluvastatin-glucuronide [periplasm]. 6-hydroxy-fluvastatin-glucuronide diffusion extracellular to periplasm, no gene assigned.
- 6-hydroxy-fluvastatin-glucuronide [periplasm] + H+ [periplasm] -> 6-hydroxy-fluvastatin-glucuronide [cytosol] + H+ [cytosol]. Glucuronate transport in via proton symport 6-hydroxy-fluvastatin-glucuronide, periplasmatic, no gene assigned.
- 6-hydroxy-fluvastatin [cytosol] -> 6-hydroxy-fluvastatin [periplasm]. beta-glucuronidase reaction product export 6-hydroxy-fluvastatin, periplasmatic, no gene assigned.
- 6-hydroxy-fluvastatin [extracellular space] <-> 6-hydroxy-fluvastatin [periplasm]. 6-hydroxy-fluvastatin diffusion extracellular to periplasm, no gene assigned.
- 7-Aminoclonazepam [extracellular space] <-> 7-Aminoclonazepam [periplasm]. 7-Aminoclonazepam diffusion extracellular to periplasm, no gene assigned.
- 7-beta-OH-gliclazide-glucuronide [extracellular space] <-> 7-beta-OH-gliclazide-glucuronide [periplasm]. 7-beta-OH-gliclazide-glucuronide diffusion extracellular to periplasm, no gene assigned.
- 7-beta-OH-gliclazide-glucuronide [periplasm] + H+ [periplasm] -> 7-beta-OH-gliclazide-glucuronide [cytosol] + H+ [cytosol]. Glucuronate transport in via proton symport (in),7-beta-OH-gliclazide-glucuronide, periplasmatic, no gene assigned.
- 7-beta-OH-gliclazide [cytosol] -> 7-beta-OH-gliclazide [periplasm]. beta-glucuronidase reaction product export,7-beta-OH-gliclazide, periplasmatic, no gene assigned.
- 7-beta-OH-gliclazide [extracellular space] <-> 7-beta-OH-gliclazide [periplasm]. 7-beta-OH-gliclazide diffusion extracellular to periplasm, no gene assigned.
- 7-Dehydrochenodeoxycholate [extracellular space] <-> 7-Dehydrochenodeoxycholate [periplasm]. 7-Dehydrochenodeoxycholate diffusion extracellular to periplasm, no gene assigned.
- 3alpha,12alpha-Dihydroxy-7-oxo-5beta-cholanate [extracellular space] <-> 3alpha,12alpha-Dihydroxy-7-oxo-5beta-cholanate [periplasm]. 3alpha,12alpha-Dihydroxy-7-oxo-5beta-cholanate diffusion extracellular to periplasm, no gene assigned.
- 3alpha,12alpha-Dihydroxy-7-oxo-5beta-cholanate [periplasm] + H+ [periplasm] <-> 3alpha,12alpha-Dihydroxy-7-oxo-5beta-cholanate [cytosol] + H+ [cytosol]. Bile acid transport, 7-Dehydrocholate, periplasmatic, no gene assigned.
- 7-hydroxy-Efavirenz Glucuronide [extracellular space] <-> 7-hydroxy-Efavirenz Glucuronide [periplasm]. 7-hydroxy-Efavirenz Glucuronide diffusion extracellular to periplasm, no gene assigned.
- 7-hydroxy-Efavirenz Glucuronide [periplasm] + H+ [periplasm] -> 7-hydroxy-Efavirenz Glucuronide [cytosol] + H+ [cytosol]. Glucuronate transport in via proton symport 7-hydroxy-Efavirenz Glucuronide, periplasmatic, no gene assigned.
- 7-hydroxy-Efavirenz [cytosol] -> 7-hydroxy-Efavirenz [periplasm]. beta-glucuronidase reaction product export 7-hydroxy-Efavirenz, periplasmatic, no gene assigned.
- 7-hydroxy-Efavirenz [extracellular space] <-> 7-hydroxy-Efavirenz [periplasm]. 7-hydroxy-Efavirenz diffusion extracellular to periplasm, no gene assigned.
- 8,14-Dihydroxyefavirenz Glucuronide [extracellular space] <-> 8,14-Dihydroxyefavirenz Glucuronide [periplasm]. 8,14-Dihydroxyefavirenz Glucuronide diffusion extracellular to periplasm, no gene assigned.
- 8,14-Dihydroxyefavirenz Glucuronide [periplasm] + H+ [periplasm] -> 8,14-Dihydroxyefavirenz Glucuronide [cytosol] + H+ [cytosol]. Glucuronate transport in via proton symport 8 14-Dihydroxyefavirenz Glucuronide, periplasmatic, no gene assigned.
- 8,14-Dihydroxyefavirenz [cytosol] -> 8,14-Dihydroxyefavirenz [periplasm]. beta-glucuronidase reaction product export 8 14-Dihydroxyefavirenz, periplasmatic, no gene assigned.
- 8,14-Dihydroxyefavirenz [extracellular space] <-> 8,14-Dihydroxyefavirenz [periplasm]. 8,14-Dihydroxyefavirenz diffusion extracellular to periplasm, no gene assigned.
- 8-hydroxy-Efavirenz Glucuronide [extracellular space] <-> 8-hydroxy-Efavirenz Glucuronide [periplasm]. 8-hydroxy-Efavirenz Glucuronide diffusion extracellular to periplasm, no gene assigned.
- 8-hydroxy-Efavirenz Glucuronide [periplasm] + H+ [periplasm] -> 8-hydroxy-Efavirenz Glucuronide [cytosol] + H+ [cytosol]. Glucuronate transport in via proton symport 8-hydroxy-Efavirenz Glucuronide, periplasmatic, no gene assigned.
- 8-hydroxy-Efavirenz [cytosol] -> 8-hydroxy-Efavirenz [periplasm]. beta-glucuronidase reaction product export 8-hydroxy-Efavirenz, periplasmatic, no gene assigned.
- 8-hydroxy-Efavirenz [extracellular space] <-> 8-hydroxy-Efavirenz [periplasm]. 8-hydroxy-Efavirenz diffusion extracellular to periplasm, no gene assigned.
- Acetaldehyde [extracellular space] <-> Acetaldehyde [periplasm]. acetaldehyde diffusion extracellular to periplasm, no gene assigned.
- Acetaldehyde [periplasm] <-> Acetaldehyde [cytosol]. Acetaldehyde Reversible Transport, periplasmatic, no gene assigned.
- N-acetyl-D-glucosamine [extracellular space] <-> N-acetyl-D-glucosamine [periplasm]. N-acetyl-D-glucosamine diffusion extracellular to periplasm, no gene assigned.
- N-acetyl-D-glucosamine [periplasm] + Phosphoenolpyruvate [cytosol] -> N-acetyl-D-glucosamine 6-phosphate(2-) [cytosol] + Pyruvate [cytosol]. N-Acetyl-D-glucosamine transport via PEP:Pyr PTS, periplasmatic, no gene assigned.
- Acetaminophen glucuronide [extracellular space] <-> Acetaminophen glucuronide [periplasm]. Acetaminophen glucuronide diffusion extracellular to periplasm, no gene assigned.
- Acetaminophen glucuronide [periplasm] + H+ [periplasm] -> Acetaminophen glucuronide [cytosol] + H+ [cytosol]. Glucuronate transport in via proton symport Acetaminophen glucuronide, periplasmatic, no gene assigned.
- Acetaminophen Glucuronide [extracellular space] <-> Acetaminophen Glucuronide [periplasm]. Acetaminophen Glucuronide diffusion extracellular to periplasm, no gene assigned.
- Acetaminophen Glucuronide [periplasm] + H+ [periplasm] -> Acetaminophen Glucuronide [cytosol] + H+ [cytosol]. Glucuronate transport in via proton symport Acetaminophen Glucuronide, periplasmatic, no gene assigned.
- acetaminophen/ paracetamol [cytosol] -> acetaminophen/ paracetamol [periplasm]. beta-glucuronidase reaction product export Acetaminophen, periplasmatic, no gene assigned.
- acetaminophen/ paracetamol [extracellular space] <-> acetaminophen/ paracetamol [periplasm]. acetaminophen/ paracetamol diffusion extracellular to periplasm, no gene assigned.
- Acetyl 4-Aminobenzoylglycine Glucuronide [extracellular space] <-> Acetyl 4-Aminobenzoylglycine Glucuronide [periplasm]. Acetyl 4-Aminobenzoylglycine Glucuronide diffusion extracellular to periplasm, no gene assigned.
- Acetyl 4-Aminobenzoylglycine Glucuronide [periplasm] + H+ [periplasm] -> Acetyl 4-Aminobenzoylglycine Glucuronide [cytosol] + H+ [cytosol]. Glucuronate transport in via proton symport Acetyl 4-Aminobenzoylglycine Glucuronide, periplasmatic, no gene assigned.
- Acetyl 4-Aminobenzoylglycine [cytosol] -> Acetyl 4-Aminobenzoylglycine [periplasm]. beta-glucuronidase reaction product export Acetyl 4-Aminobenzoylglycine, periplasmatic, no gene assigned.
- Acetyl 4-Aminobenzoylglycine [extracellular space] <-> Acetyl 4-Aminobenzoylglycine [periplasm]. Acetyl 4-Aminobenzoylglycine diffusion extracellular to periplasm, no gene assigned.
- Acetate [extracellular space] <-> Acetate [periplasm]. acetate diffusion extracellular to periplasm, no gene assigned.
- Acetate [periplasm] <-> Acetate [cytosol]. acetate transporter, periplasmatic, no gene assigned.
- Adenosine [extracellular space] <-> Adenosine [periplasm]. Adenosine diffusion extracellular to periplasm, no gene assigned.
- Adenosine [periplasm] + H+ [periplasm] <-> Adenosine [cytosol] + H+ [cytosol]. Adenosine Transport Cnt3, periplasmatic, no gene assigned.
- Adenosylcobalamin [extracellular space] <-> Adenosylcobalamin [periplasm]. Adenosylcobalamin diffusion extracellular to periplasm, no gene assigned.
- Adenosylcobalamin [periplasm] + ATP [cytosol] + H2O [cytosol] -> Adenosylcobalamin [cytosol] + ADP [cytosol] + H+ [cytosol] + phosphate [cytosol]. Adenosylcobalamin transport via ABC system, periplasmatic, no gene assigned.
- Adenosylcobalamin [cytosol] -> Adenosylcobalamin [periplasm]. Release of B12 by SIMPle Diffusion, periplasmatic, no gene assigned.
- 2-Oxoglutarate [extracellular space] <-> 2-Oxoglutarate [periplasm]. 2-Oxoglutarate diffusion extracellular to periplasm, no gene assigned.
- 2-Oxoglutarate [periplasm] + H+ [periplasm] <-> 2-Oxoglutarate [cytosol] + H+ [cytosol]. 2-oxoglutarate reversible transport via symport, periplasmatic, no gene assigned.
- L-alanyl-L-aspartate [extracellular space] <-> L-alanyl-L-aspartate [periplasm]. L-alanyl-L-aspartate diffusion extracellular to periplasm, no gene assigned.

Subsystem: Transport, periplasmatic